Path2Models BMID000000142133: Styrene degradation
Organism: Caldisphaera lagunensis (strain DSM 15908 / JCM 11604 / IC-154)
1 reaction and 2 genes.
The model assigns no subsystems; reactions are grouped by the KEGG pathway of their KEGG reaction, so a group may be only a fragment of its pathway. Arrows are two-way because the pipeline did not curate directions.

reaction | equation | compartment | EC | gene rule | PMID
R05509 | acetate + acryloyl-CoA(4-) <-> acrylate + acetyl-CoA(4-) | intracellular | 2.8.3.12 | CALAG_RS00300 or CALAG_RS00305 | -

Genes: CALAG_RS00300, CALAG_RS00305